# Microbial metabolism in diverse environments - Lineus longissimus (bootlace worm)
KEGG pathway llon01120
Organism: Lineus longissimus (bootlace worm) (Eukaryotes > Animals > other Protostomes > Ribbon worms)
Projected from a reference pathway through KEGG orthologs, so not all of it need apply to this organism.
Class: Pathway map

Pentose phosphate pathway, oxidative phase, glucose-6P => ribulose-5P (module M00006, complete in this genome)
(1) beta-D-Glucose 6-phosphate <=> D-Glucono-1,5-lactone 6-phosphate. beta-D-Glucose 6-phosphate + NADP+ <=> D-Glucono-1,5-lactone 6-phosphate + NADPH + H+ (R02736, EC 1.1.1.363, 1.1.1.49). Catalysed by glucose-6-phosphate 1-dehydrogenase: 135490702. Alternatively: beta-D-Glucose 6-phosphate + NAD+ <=> D-Glucono-1,5-lactone 6-phosphate + NADH + H+ (R10907, EC 1.1.1.363). Catalysed by glucose-6-phosphate 1-dehydrogenase: 135490702.
(2) D-Glucono-1,5-lactone 6-phosphate <=> 6-Phospho-D-gluconate. D-Glucono-1,5-lactone 6-phosphate + H2O <=> 6-Phospho-D-gluconate (R02035, EC 3.1.1.31). Catalysed by 6-phosphogluconolactonase: 135501432.
(3) 6-Phospho-D-gluconate <=> D-Ribulose 5-phosphate. 6-Phospho-D-gluconate + NADP+ <=> D-Ribulose 5-phosphate + CO2 + NADPH + H+ (R01528, EC 1.1.1.44). Catalysed by 6-phosphogluconate dehydrogenase: 135496715, 135496727, 135497369. Alternatively: 6-Phospho-D-gluconate + NAD+ <=> D-Ribulose 5-phosphate + CO2 + NADH + H+ (R10221, EC 1.1.1.343). Catalysed by 6-phosphogluconate dehydrogenase: 135496715, 135496727, 135497369.

Pentose phosphate pathway (Pentose phosphate cycle) (module M00004, partly present)
(1) beta-D-Glucose 6-phosphate <=> D-Glucono-1,5-lactone 6-phosphate. Reaction R02736 (135490702), as in step 1 of module M00006. Alternatively: Reaction R10907 (135490702), as in step 1 of module M00006.
(2) D-Glucono-1,5-lactone 6-phosphate <=> 6-Phospho-D-gluconate. Reaction R02035 (135501432), as in step 2 of module M00006.
(3) 6-Phospho-D-gluconate <=> D-Ribulose 5-phosphate. Reaction R01528 (135496715, 135496727, 135497369), as in step 3 of module M00006. Alternatively: Reaction R10221 (135496715, 135496727, 135497369), as in step 3 of module M00006.
(4) D-Ribulose 5-phosphate <=> D-Xylulose 5-phosphate. Reaction R01529. No gene is listed for this step.
(5) From the product of step 3: D-Ribulose 5-phosphate <=> D-Ribose 5-phosphate. D-Ribose 5-phosphate <=> D-Ribulose 5-phosphate (R01056, EC 5.3.1.6). Catalysed by ribose 5-phosphate isomerase A: 135489887.
(6) D-Ribose 5-phosphate + D-Xylulose 5-phosphate <=> Sedoheptulose 7-phosphate + D-Glyceraldehyde 3-phosphate. Sedoheptulose 7-phosphate + D-Glyceraldehyde 3-phosphate <=> D-Ribose 5-phosphate + D-Xylulose 5-phosphate (R01641, EC 2.2.1.1). Catalysed by transketolase: 135491389.
(7) Sedoheptulose 7-phosphate + D-Glyceraldehyde 3-phosphate <=> D-Erythrose 4-phosphate + D-Fructose 6-phosphate (R08575, EC 2.2.1.2). Catalysed by transaldolase: 135487593.
(8) D-Erythrose 4-phosphate + D-Xylulose 5-phosphate <=> D-Fructose 6-phosphate + D-Glyceraldehyde 3-phosphate. D-Fructose 6-phosphate + D-Glyceraldehyde 3-phosphate <=> D-Erythrose 4-phosphate + D-Xylulose 5-phosphate (R01067, EC 2.2.1.1). Catalysed by transketolase: 135491389.
(9) D-Fructose 6-phosphate <=> alpha-D-Glucose 6-phosphate. alpha-D-Glucose 6-phosphate <=> D-Fructose 6-phosphate (R13199, EC 5.3.1.9). Catalysed by glucose-6-phosphate isomerase: 135496129.
(10) alpha-D-Glucose 6-phosphate <=> beta-D-Glucose 6-phosphate (R02739, EC 5.1.3.15, 5.3.1.9). Catalysed by glucose-6-phosphate 1-epimerase: 135483728; glucose-6-phosphate isomerase: 135496129.

Reductive pentose phosphate cycle (Calvin cycle) (module M00165, partly present)
(1) CO2 + D-Ribulose 1,5-bisphosphate <=> 3-Phospho-D-glycerate. Reaction R00024. No gene is listed for this step.
(2) 3-Phospho-D-glycerate <=> 3-Phospho-D-glyceroyl phosphate. ATP + 3-Phospho-D-glycerate <=> ADP + 3-Phospho-D-glyceroyl phosphate (R01512, EC 2.7.2.3). Catalysed by phosphoglycerate kinase: 135493253.
(3) 3-Phospho-D-glyceroyl phosphate <=> D-Glyceraldehyde 3-phosphate. D-Glyceraldehyde 3-phosphate + Orthophosphate + NAD+ <=> 3-Phospho-D-glyceroyl phosphate + NADH + H+ (R01061, EC 1.2.1.12). Catalysed by glyceraldehyde 3-phosphate dehydrogenase (phosphorylating): 135492407, 135496647.
(4) D-Glyceraldehyde 3-phosphate <=> Glycerone phosphate (R01015, EC 5.3.1.1). Catalysed by triosephosphate isomerase (TIM): 135497124.
(5) D-Glyceraldehyde 3-phosphate + Glycerone phosphate <=> D-Fructose 1,6-bisphosphate. D-Fructose 1,6-bisphosphate <=> Glycerone phosphate + D-Glyceraldehyde 3-phosphate (R01068, EC 4.1.2.13). Catalysed by fructose-bisphosphate aldolase, class I: 135482675.
(6) D-Fructose 1,6-bisphosphate <=> D-Fructose 6-phosphate. D-Fructose 1,6-bisphosphate + H2O <=> D-Fructose 6-phosphate + Orthophosphate (R00762, EC 3.1.3.11). Catalysed by fructose-1,6-bisphosphatase I: 135482736.
(7) D-Fructose 6-phosphate + D-Glyceraldehyde 3-phosphate <=> D-Erythrose 4-phosphate + D-Xylulose 5-phosphate. Reaction R01067 (135491389), as in step 8 of module M00004.
(8) D-Erythrose 4-phosphate + Glycerone phosphate <=> Sedoheptulose 1,7-bisphosphate. Sedoheptulose 1,7-bisphosphate <=> Glycerone phosphate + D-Erythrose 4-phosphate (R01829, EC 4.1.2.13). Catalysed by fructose-bisphosphate aldolase, class I: 135482675.
(9) From the product of step 7: D-Erythrose 4-phosphate + D-Fructose 6-phosphate <=> Sedoheptulose 7-phosphate + D-Glyceraldehyde 3-phosphate. Reaction R08575 (135487593), as in step 7 of module M00004.
(10) From the product of step 8: Sedoheptulose 1,7-bisphosphate <=> Sedoheptulose 7-phosphate. Reaction R01845. No gene is listed for this step.
(11) Sedoheptulose 7-phosphate + D-Glyceraldehyde 3-phosphate <=> D-Ribose 5-phosphate + D-Xylulose 5-phosphate. Reaction R01641 (135491389), as in step 6 of module M00004.
(12) D-Ribose 5-phosphate <=> D-Ribulose 5-phosphate. Reaction R01056 (135489887), as in step 5 of module M00004.
(13) From the product of step 11: D-Xylulose 5-phosphate <=> D-Ribulose 5-phosphate. Reaction R01529. No gene is listed for this step.
(14) D-Ribulose 5-phosphate <=> D-Ribulose 1,5-bisphosphate. Reaction R01523. No gene is listed for this step.

Further reactions
* Acetyl-CoA <=> Malonyl-CoA. ATP + Acetyl-CoA + HCO3- <=> ADP + Orthophosphate + Malonyl-CoA (R00742, EC 6.4.1.2). Catalysed by acetyl-CoA carboxylase / biotin carboxylase 1: 135487588.
* 3-Hydroxypropionyl-CoA <=> Propenoyl-CoA. 3-Hydroxypropionyl-CoA <=> Propenoyl-CoA + H2O (R03045, EC 4.2.1.17). Catalysed by enoyl-CoA hydratase: 135493993; enoyl-CoA hydratase / long-chain 3-hydroxyacyl-CoA dehydrogenase: 135486866.
* Propanoyl-CoA <=> (S)-Methylmalonyl-CoA. ATP + Propanoyl-CoA + HCO3- <=> ADP + Orthophosphate + (S)-Methylmalonyl-CoA (R01859, EC 6.4.1.3). Catalysed by propionyl-CoA carboxylase alpha subunit: 135494819; propionyl-CoA carboxylase beta subunit: 135494498.
* (S)-Methylmalonyl-CoA <=> (R)-Methylmalonyl-CoA. (R)-Methylmalonyl-CoA <=> (S)-Methylmalonyl-CoA (R02765, EC 5.1.99.1). Catalysed by methylmalonyl-CoA/ethylmalonyl-CoA epimerase: 135483517.
* (R)-Methylmalonyl-CoA <=> Succinyl-CoA (R00833, EC 5.4.99.2). Catalysed by methylmalonyl-CoA mutase: 135500459.
* Succinate <=> Fumarate. Quinone + Succinate <=> Hydroquinone + Fumarate (R02164, EC 1.3.5.1). Catalysed by succinate dehydrogenase (ubiquinone) flavoprotein subunit: 135502915; succinate dehydrogenase (ubiquinone) iron-sulfur subunit: 135496907; succinate dehydrogenase (ubiquinone) cytochrome b560 subunit: 135501995, 135502348; succinate dehydrogenase (ubiquinone) membrane anchor subunit: 135502282.
* Fumarate <=> (S)-Malate. (S)-Malate <=> Fumarate + H2O (R01082, EC 4.2.1.2). Catalysed by fumarate hydratase, class I: 135496687; fumarate hydratase, class II: 135485635.
* Crotonoyl-CoA <=> (S)-3-Hydroxybutanoyl-CoA. (S)-3-Hydroxybutanoyl-CoA <=> Crotonoyl-CoA + H2O (R03026, EC 4.2.1.17). Catalysed by enoyl-CoA hydratase: 135493993; enoyl-CoA hydratase / long-chain 3-hydroxyacyl-CoA dehydrogenase: 135486866.
* (S)-3-Hydroxybutanoyl-CoA <=> Acetoacetyl-CoA. (S)-3-Hydroxybutanoyl-CoA + NAD+ <=> Acetoacetyl-CoA + NADH + H+ (R01975, EC 1.1.1.35). Catalysed by 3-hydroxyacyl-CoA dehydrogenase: 135486652.
* Acetoacetyl-CoA <=> Acetyl-CoA. 2 Acetyl-CoA <=> CoA + Acetoacetyl-CoA (R00238, EC 2.3.1.9). Catalysed by acetyl-CoA C-acetyltransferase: 135487932, 135487974.
* Pyruvate <=> Oxaloacetate. ATP + Pyruvate + HCO3- <=> ADP + Orthophosphate + Oxaloacetate (R00344, EC 6.4.1.1). Catalysed by pyruvate carboxylase: 135485466.
* Oxaloacetate <=> (S)-Malate. (S)-Malate + NAD+ <=> Oxaloacetate + NADH + H+ (R00342, EC 1.1.1.37). Catalysed by malate dehydrogenase: 135485562; malate dehydrogenase: 135483405.
* 2-Oxoglutarate <=> Isocitrate. Isocitrate + NADP+ <=> 2-Oxoglutarate + CO2 + NADPH + H+ (R00267, EC 1.1.1.42). Catalysed by isocitrate dehydrogenase: 135492229, 135502949.
* Isocitrate <=> cis-Aconitate. Isocitrate <=> cis-Aconitate + H2O (R01900, EC 4.2.1.3). Catalysed by aconitate hydratase: 135495183, 135498578.
* cis-Aconitate <=> Citrate. Citrate <=> cis-Aconitate + H2O (R01325, EC 4.2.1.3). Catalysed by aconitate hydratase: 135495183, 135498578.
* Citrate <=> Acetyl-CoA. ATP + Citrate + CoA <=> ADP + Orthophosphate + Acetyl-CoA + Oxaloacetate (R00352, EC 2.3.3.8). Catalysed by ATP citrate (pro-S)-lyase: 135500120.
* (2S)-Ethylmalonyl-CoA <=> (2R)-Ethylmalonyl-CoA (R09979, EC 5.1.99.1). Catalysed by methylmalonyl-CoA/ethylmalonyl-CoA epimerase: 135483517.
* Oxaloacetate + Acetyl-CoA <=> Citrate. Citrate + CoA <=> Acetyl-CoA + H2O + Oxaloacetate (R00351, EC 2.3.3.1). Catalysed by citrate synthase: 135500088.
* Isocitrate <=> Oxalosuccinate. Isocitrate + NADP+ <=> Oxalosuccinate + NADPH + H+ (R01899, EC 1.1.1.42). Catalysed by isocitrate dehydrogenase: 135492229, 135502949.
* Oxalosuccinate <=> 2-Oxoglutarate. Oxalosuccinate <=> 2-Oxoglutarate + CO2 (R00268, EC 1.1.1.42). Catalysed by isocitrate dehydrogenase: 135492229, 135502949.
* 2-Oxoglutarate <=> L-Glutamate. L-Glutamate + NADP+ + H2O <=> 2-Oxoglutarate + Ammonia + NADPH + H+ (R00248, EC 1.4.1.3). Catalysed by glutamate dehydrogenase (NAD(P)+): 135485633.
* Glutaryl-CoA <=> Crotonoyl-CoA. Glutaryl-CoA + Electron-transferring flavoprotein <=> Crotonoyl-CoA + Reduced electron-transferring flavoprotein + CO2 (R02488, EC 1.3.8.6). Catalysed by glutaryl-CoA dehydrogenase: 135486906.
* L-2-Aminoadipate <=> 2-Oxoadipate. L-2-Aminoadipate + 2-Oxoglutarate <=> 2-Oxoadipate + L-Glutamate (R01939, EC 2.6.1.39). Catalysed by kynurenine/2-aminoadipate aminotransferase: 135493304.
* Glycine <=> L-Serine. 5,10-Methylenetetrahydrofolate + Glycine + H2O <=> Tetrahydrofolate + L-Serine (R00945, EC 2.1.2.1). Catalysed by glycine hydroxymethyltransferase: 135487475, 135487586, 135497745.
* L-Serine <=> Hydroxypyruvate. L-Serine + Glyoxylate <=> Hydroxypyruvate + Glycine (R00588, EC 2.6.1.45). Catalysed by alanine-glyoxylate transaminase / serine-glyoxylate transaminase / serine-pyruvate transaminase: 135497038.
* Hydroxypyruvate <=> D-Glycerate. D-Glycerate + NAD+ <=> Hydroxypyruvate + NADH + H+ (R01388, EC 1.1.1.81). Catalysed by glyoxylate/hydroxypyruvate reductase: 135493272.
* D-Glycerate <=> 2-Phospho-D-glycerate. D-Glycerate + ATP <=> 2-Phospho-D-glycerate + ADP (R08572, EC 2.7.1.165). Catalysed by glycerate 2-kinase: 135491446.
* 2-Phospho-D-glycerate <=> Phosphoenolpyruvate. 2-Phospho-D-glycerate <=> Phosphoenolpyruvate + H2O (R00658, EC 4.2.1.11). Catalysed by enolase 1/2/3: 135496473.
* 5-Carboxy-2-pentenoyl-CoA <=> (3S)-3-Hydroxyadipyl-CoA. 5-Carboxy-2-pentenoyl-CoA + H2O <=> (3S)-3-Hydroxyadipyl-CoA (R06942, EC 4.2.1.17). Catalysed by enoyl-CoA hydratase: 135493993; enoyl-CoA hydratase / long-chain 3-hydroxyacyl-CoA dehydrogenase: 135486866.
* (3S)-3-Hydroxyadipyl-CoA <=> 3-Oxoadipyl-CoA. (3S)-3-Hydroxyadipyl-CoA + NAD+ <=> 3-Oxoadipyl-CoA + NADH + H+ (R06941, EC 1.1.1.35). Catalysed by 3-hydroxyacyl-CoA dehydrogenase: 135486652.
* Oxaloacetate <=> L-Aspartate. L-Aspartate + 2-Oxoglutarate <=> Oxaloacetate + L-Glutamate (R00355, EC 2.6.1.1). Catalysed by aspartate aminotransferase, cytoplasmic: 135489223, 135497942; aspartate aminotransferase, mitochondrial: 135495655.
* Pyruvate <=> L-Alanine. L-Alanine + 2-Oxoglutarate <=> Pyruvate + L-Glutamate (R00258, EC 2.6.1.2). Catalysed by alanine transaminase: 135495802.
* Formate + Tetrahydrofolate <=> 10-Formyltetrahydrofolate. Tetrahydrofolate + Formate + ATP <=> ADP + Orthophosphate + 10-Formyltetrahydrofolate (R00943, EC 6.3.4.3). Catalysed by methylenetetrahydrofolate dehydrogenase (NADP+) / methenyltetrahydrofolate cyclohydrolase / formyltetrahydrofolate synthetase: 135484333.
* 10-Formyltetrahydrofolate <=> 5,10-Methenyltetrahydrofolate. 5,10-Methenyltetrahydrofolate + H2O <=> 10-Formyltetrahydrofolate + H+ (R01655, EC 3.5.4.9). Catalysed by methylenetetrahydrofolate dehydrogenase (NADP+) / methenyltetrahydrofolate cyclohydrolase / formyltetrahydrofolate synthetase: 135484333.
* 5,10-Methenyltetrahydrofolate <=> 5,10-Methylenetetrahydrofolate. 5,10-Methylenetetrahydrofolate + NADP+ <=> 5,10-Methenyltetrahydrofolate + NADPH (R01220, EC 1.5.1.5). Catalysed by methylenetetrahydrofolate dehydrogenase (NADP+) / methenyltetrahydrofolate cyclohydrolase / formyltetrahydrofolate synthetase: 135484333.
* (2R)-3-Sulfolactate <=> 3-Sulfopyruvate. (2R)-3-Sulfolactate + NAD+ <=> 3-Sulfopyruvate + NADH + H+ (R07136, EC 1.1.1.37). Catalysed by malate dehydrogenase: 135485562; malate dehydrogenase: 135483405.
* 3-Oxopropanoate <=> Acetyl-CoA. 3-Oxopropanoate + CoA + NAD+ <=> Acetyl-CoA + CO2 + NADH + H+ (R00705, EC 1.2.1.18, 1.2.1.27). Catalysed by malonate-semialdehyde dehydrogenase (acetylating) / methylmalonate-semialdehyde dehydrogenase: 135484540.
* 3-Oxopropanoate <=> Acetyl-CoA. 3-Oxopropanoate + CoA + NADP+ <=> Acetyl-CoA + CO2 + NADPH + H+ (R00706, EC 1.2.1.18). Catalysed by malonate-semialdehyde dehydrogenase (acetylating) / methylmalonate-semialdehyde dehydrogenase: 135484540.
* Glycerone <=> Glycerone phosphate. ATP + Glycerone <=> ADP + Glycerone phosphate (R01011, EC 2.7.1.29). Catalysed by triose/dihydroxyacetone kinase / FAD-AMP lyase (cyclizing): 135484286.
* D-Fructose 6-phosphate <=> D-Fructose 1,6-bisphosphate. ATP + D-Fructose 6-phosphate <=> ADP + D-Fructose 1,6-bisphosphate (R00756, EC 2.7.1.11). Catalysed by 6-phosphofructokinase 1: 135502863.
* (S)-Malate <=> Pyruvate + CO2. (S)-Malate + NADP+ <=> Pyruvate + CO2 + NADPH + H+ (R00216, EC 1.1.1.40). Catalysed by malate dehydrogenase (oxaloacetate-decarboxylating)(NADP+): 135487840, 135502315.
* Sulfate <=> Adenylyl sulfate. ATP + Sulfate <=> Diphosphate + Adenylyl sulfate (R00529, EC 2.7.7.4). Catalysed by 3'-phosphoadenosine 5'-phosphosulfate synthase: 135496369.
* Adenylyl sulfate <=> 3'-Phosphoadenylyl sulfate. ATP + Adenylyl sulfate <=> ADP + 3'-Phosphoadenylyl sulfate (R00509, EC 2.7.1.25). Catalysed by 3'-phosphoadenosine 5'-phosphosulfate synthase: 135496369.
* Acetaldehyde <=> Acetate. Acetaldehyde + NAD+ + H2O <=> Acetate + NADH + H+ (R00710, EC 1.2.1.3). Catalysed by aldehyde dehydrogenase (NAD+): 135482569, 135482854, 135487651, 135495338; aldehyde dehydrogenase family 9 member A1: 135500272; aldehyde dehydrogenase family 7 member A1: 135482481.
* Acetaldehyde <=> Acetate. Acetaldehyde + NADP+ + H2O <=> Acetate + NADPH + H+ (R00711, EC 1.2.1.5). Catalysed by aldehyde dehydrogenase (NAD(P)+): 135492275.
* Glycolate <=> Glyoxylate. Glycolate + NADP+ <=> Glyoxylate + NADPH + H+ (R00465, EC 1.1.1.79). Catalysed by glyoxylate/hydroxypyruvate reductase: 135493272.
* Glycolate <=> Glyoxylate. Glycolate + Oxygen <=> Glyoxylate + Hydrogen peroxide (R00475, EC 1.1.3.15). Catalysed by (S)-2-hydroxy-acid oxidase: 135484400, 135486977, 135486978, 135486979, 135488675, 135488943.
* Succinate <=> Succinyl-CoA. ITP + Succinate + CoA <=> IDP + Orthophosphate + Succinyl-CoA (R00727, EC 6.2.1.4). Catalysed by succinyl-CoA synthetase alpha subunit: 135489146; succinyl-CoA synthetase beta subunit: 135490681, 135494226.
* Fumarate + Acetoacetate <=> 4-Fumarylacetoacetate. Acetoacetate + Fumarate <=> 4-Fumarylacetoacetate + H2O (R01364, EC 3.7.1.2). Catalysed by fumarylacetoacetase: 135498963.
* Pyruvate <=> Phosphoenolpyruvate. ATP + Pyruvate <=> ADP + Phosphoenolpyruvate (R00200, EC 2.7.1.40). Catalysed by pyruvate kinase: 135498580.
* Pyruvate <=> Acetyl-CoA. Pyruvate + CoA + NAD+ <=> Acetyl-CoA + CO2 + NADH + H+ (R00209, EC 1.2.1.104). Catalysed by pyruvate dehydrogenase E1 component subunit alpha: 135494500; pyruvate dehydrogenase E1 component subunit beta: 135490758; dihydrolipoyl dehydrogenase: 135490629; pyruvate dehydrogenase E2 component (dihydrolipoyllysine-residue acetyltransferase): 135502897.
* Succinate semialdehyde <=> Succinate. Succinate semialdehyde + NAD+ + H2O <=> Succinate + NADH + H+ (R00713, EC 1.2.1.24). Catalysed by succinate-semialdehyde dehydrogenase: 135488358, 135490978, 135490979.
* Oxaloacetate <=> Phosphoenolpyruvate. GTP + Oxaloacetate <=> GDP + Phosphoenolpyruvate + CO2 (R00431, EC 4.1.1.32). Catalysed by phosphoenolpyruvate carboxykinase (GTP): 135495401.
* Oxaloacetate <=> Phosphoenolpyruvate. ITP + Oxaloacetate <=> IDP + Phosphoenolpyruvate + CO2 (R00726, EC 4.1.1.32). Catalysed by phosphoenolpyruvate carboxykinase (GTP): 135495401.
* L-Glutamate <=> L-Glutamine. 2 L-Glutamate + NAD+ <=> L-Glutamine + 2-Oxoglutarate + NADH + H+ (R00093, EC 1.4.1.14). Catalysed by glutamate synthase (NADH): 135487499.
* L-Glutamate <=> 2-Oxoglutarate. L-Glutamate + NAD+ + H2O <=> 2-Oxoglutarate + Ammonia + NADH + H+ (R00243, EC 1.4.1.3). Catalysed by glutamate dehydrogenase (NAD(P)+): 135485633.
* 2-Oxoglutarate <=> Succinyl-CoA. 2-Oxoglutarate + CoA + NAD+ <=> Succinyl-CoA + CO2 + NADH + H+ (R08549, EC 1.2.1.105). Catalysed by 2-oxoglutarate dehydrogenase E1 component: 135488960; dihydrolipoyl dehydrogenase: 135490629; 2-oxoglutarate dehydrogenase E2 component (dihydrolipoamide succinyltransferase): 135485529.
* L-Glutamate <=> 4-Aminobutanoate. L-Glutamate <=> 4-Aminobutanoate + CO2 (R00261, EC 4.1.1.15). Catalysed by glutamate decarboxylase: 135498141.
* 4-Aminobutanoate <=> Succinate semialdehyde. 4-Aminobutanoate + 2-Oxoglutarate <=> Succinate semialdehyde + L-Glutamate (R01648, EC 2.6.1.19). Catalysed by 4-aminobutyrate aminotransferase / (S)-3-amino-2-methylpropionate transaminase: 135493161.
* L-Glutamate <=> L-Glutamyl-tRNA(Glu). tRNA(Glu) + L-Glutamate + ATP <=> L-Glutamyl-tRNA(Glu) + Diphosphate + AMP (R05578, EC 6.1.1.17). Catalysed by glutamyl-tRNA synthetase: 135497807; bifunctional glutamyl/prolyl-tRNA synthetase: 135484107.
* 5-Aminolevulinate <=> Porphobilinogen. 2 5-Aminolevulinate <=> Porphobilinogen + 2 H2O (R00036, EC 4.2.1.24). Catalysed by porphobilinogen synthase: 135501389.
* Porphobilinogen <=> Hydroxymethylbilane. 4 Porphobilinogen + H2O <=> Hydroxymethylbilane + 4 Ammonia (R00084, EC 2.5.1.61). Catalysed by hydroxymethylbilane synthase: 135502455.
* Hydroxymethylbilane <=> Uroporphyrinogen III. Hydroxymethylbilane <=> Uroporphyrinogen III + H2O (R03165, EC 4.2.1.75). Catalysed by uroporphyrinogen-III synthase: 135489257.
* Isocitrate <=> 2-Oxoglutarate. Isocitrate + NAD+ <=> 2-Oxoglutarate + CO2 + NADH + H+ (R00709, EC 1.1.1.41). Catalysed by isocitrate dehydrogenase (NAD+): 135489564, 135490797, 135499611.
* 3-Phospho-D-glycerate <=> 3-Phosphonooxypyruvate. 3-Phospho-D-glycerate + NAD+ <=> 3-Phosphonooxypyruvate + NADH + H+ (R01513, EC 1.1.1.95). Catalysed by D-3-phosphoglycerate dehydrogenase / 2-oxoglutarate reductase: 135500472.
* D-Ribose 5-phosphate <=> 5-Phospho-alpha-D-ribose 1-diphosphate. ATP + D-Ribose 5-phosphate <=> AMP + 5-Phospho-alpha-D-ribose 1-diphosphate (R01049, EC 2.7.6.1). Catalysed by ribose-phosphate pyrophosphokinase: 135493182.
* L-Pipecolate <=> (S)-2,3,4,5-Tetrahydropyridine-2-carboxylate. L-Pipecolate + Oxygen <=> (S)-2,3,4,5-Tetrahydropyridine-2-carboxylate + Hydrogen peroxide (R02204, EC 1.5.3.7). Catalysed by sarcosine oxidase / L-pipecolate oxidase: 135482636, 135483669, 135501314.
* L-2-Aminoadipate 6-semialdehyde <=> L-2-Aminoadipate. L-2-Aminoadipate 6-semialdehyde + NAD+ + H2O <=> L-2-Aminoadipate + NADH + H+ (R03102, EC 1.2.1.31). Catalysed by aldehyde dehydrogenase family 7 member A1: 135482481.
* L-2-Aminoadipate 6-semialdehyde <=> L-2-Aminoadipate. L-2-Aminoadipate 6-semialdehyde + NADP+ + H2O <=> L-2-Aminoadipate + NADPH + H+ (R03103, EC 1.2.1.31). Catalysed by aldehyde dehydrogenase family 7 member A1: 135482481.
* Hydrogen sulfide + O-Acetyl-L-serine <=> Acetate + L-Cysteine. O-Acetyl-L-serine + Hydrogen sulfide <=> L-Cysteine + Acetate (R00897, EC 2.5.1.47). Catalysed by cysteine synthase: 135485214.
* L-Serine <=> 5,10-Methylenetetrahydromethanopterin. L-Serine + 5,6,7,8-Tetrahydromethanopterin <=> 5,10-Methylenetetrahydromethanopterin + Glycine + H2O (R09099, EC 2.1.2.1). Catalysed by glycine hydroxymethyltransferase: 135487475, 135487586, 135497745.
* 2-Phospho-D-glycerate <=> 3-Phospho-D-glycerate (R01518, EC 5.4.2.11). Catalysed by 2,3-bisphosphoglycerate-dependent phosphoglycerate mutase: 135489042.
* alpha-D-Glucose 6-phosphate <=> beta-D-Fructose 6-phosphate (R02740, EC 5.3.1.9). Catalysed by glucose-6-phosphate isomerase: 135496129.
* Homogentisate <=> 4-Maleylacetoacetate. Homogentisate + Oxygen <=> 4-Maleylacetoacetate (R02519, EC 1.13.11.5). Catalysed by homogentisate 1,2-dioxygenase: 135488045, 135488756.
* 4-Maleylacetoacetate <=> 4-Fumarylacetoacetate (R03181, EC 5.2.1.2). Catalysed by maleylacetoacetate isomerase: 135485665.
* 3-Fumarylpyruvate <=> Fumarate + Pyruvate. 3-Fumarylpyruvate + H2O <=> Fumarate + Pyruvate (R01085, EC 3.7.1.5). Catalysed by acylpyruvate hydrolase: 135489316.
* S-(Hydroxymethyl)glutathione <=> S-Formylglutathione. S-(Hydroxymethyl)glutathione + NAD+ <=> S-Formylglutathione + NADH + H+ (R06983, EC 1.1.1.284). Catalysed by S-(hydroxymethyl)glutathione dehydrogenase / alcohol dehydrogenase: 135489544, 135489665, 135492584, 135492592, 135495450.
* S-Formylglutathione <=> Formate. S-Formylglutathione + H2O <=> Formate + Glutathione (R00527, EC 3.1.2.12). Catalysed by S-formylglutathione hydrolase: 135494736.
* 5-Methyltetrahydrofolate <=> 5,10-Methylenetetrahydrofolate. 5-Methyltetrahydrofolate + NADP+ <=> 5,10-Methylenetetrahydrofolate + NADPH + H+ (R01224, EC 1.5.1.53). Catalysed by methylenetetrahydrofolate reductase (NADPH): 135496701.
* Xanthine <=> Urate. Xanthine + NAD+ + H2O <=> Urate + NADH + H+ (R02103, EC 1.17.1.4). Catalysed by xanthine dehydrogenase/oxidase: 135484564, 135484579, 135484615, 135485522, 135496689.
* Allantoate <=> (S)-Ureidoglycolate + Urea. Allantoate + H2O <=> (S)-Ureidoglycolate + Urea (R02422, EC 3.5.3.4). Catalysed by allantoicase: 135489250.
* Ammonia <=> L-Glutamine. ATP + L-Glutamate + Ammonia <=> ADP + Orthophosphate + L-Glutamine (R00253, EC 6.3.1.2). Catalysed by glutamine synthetase: 135501141.
* 3'-Phosphoadenylyl sulfate <=> Adenylyl sulfate. 3'-Phosphoadenylyl sulfate + H2O <=> Adenylyl sulfate + Orthophosphate (R00508, EC 3.1.3.7). Catalysed by 3'(2'), 5'-bisphosphate nucleotidase: 135484484; Golgi-resident PAP phosphatase: 135486192.
* Sulfite <=> Sulfate. Sulfite + Oxygen + H2O <=> Sulfate + Hydrogen peroxide (R00533, EC 1.8.3.1). Catalysed by sulfite oxidase: 135482528.
* Hydrogen sulfide <=> S-Sulfanylglutathione. Hydrogen sulfide + Glutathione + Quinone <=> S-Sulfanylglutathione + Hydroquinone (R11929, EC 1.8.5.8). Catalysed by eukaryotic sulfide quinone oxidoreductase: 135498641.
* S-Sulfanylglutathione <=> Sulfite. S-Sulfanylglutathione + Oxygen + H2O <=> Glutathione + Sulfite (R08678, EC 1.13.11.18). Catalysed by sulfur dioxygenase: 135502263.
* Methanethiol <=> Hydrogen sulfide. Methanethiol + Oxygen + H2O <=> Hydrogen sulfide + Formaldehyde + Hydrogen peroxide (R01851, EC 1.8.3.4). Catalysed by methanethiol oxidase: 135503499.
* Thiosulfate <=> Sulfite. Thiosulfate + Cyanide ion <=> Sulfite + Thiocyanate (R01931, EC 2.8.1.1). Catalysed by thiosulfate/3-mercaptopyruvate sulfurtransferase: 135495188.
* D-Glucose 1-phosphate <=> UDP-glucose. UTP + D-Glucose 1-phosphate <=> Diphosphate + UDP-glucose (R00289, EC 2.7.7.9). Catalysed by UTP--glucose-1-phosphate uridylyltransferase: 135485372.
* UDP-glucose <=> UDP-glucuronate. UDP-glucose + H2O + 2 NAD+ <=> UDP-glucuronate + 2 NADH + 2 H+ (R00286, EC 1.1.1.22). Catalysed by UDPglucose 6-dehydrogenase: 135493454.
* O-Phospho-L-serine <=> L-Serine. O-Phospho-L-serine + H2O <=> L-Serine + Orthophosphate (R00582, EC 3.1.3.3). Catalysed by phosphoserine phosphatase: 135483899.
* Ethanol <=> Acetaldehyde. Ethanol + NAD+ <=> Acetaldehyde + NADH + H+ (R00754, EC 1.1.1.1). Catalysed by S-(hydroxymethyl)glutathione dehydrogenase / alcohol dehydrogenase: 135489544, 135489665, 135492584, 135492592, 135495450.
* D-Fructose <=> D-Fructose 1-phosphate. ATP + D-Fructose <=> ADP + D-Fructose 1-phosphate (R00866, EC 2.7.1.3). Catalysed by ketohexokinase: 135502860.
* D-Fructose 1-phosphate <=> Glycerone phosphate. D-Fructose 1-phosphate <=> Glycerone phosphate + D-Glyceraldehyde (R02568, EC 4.1.2.13). Catalysed by fructose-bisphosphate aldolase, class I: 135482675.
* alpha-D-Glucose <=> beta-D-Glucose (R01602, EC 5.1.3.3). Catalysed by aldose 1-epimerase: 135485222, 135491665.
* D-Glucono-1,5-lactone <=> D-Gluconic acid. D-Glucono-1,5-lactone + H2O <=> D-Gluconic acid (R01519, EC 3.1.1.17). Catalysed by gluconolactonase: 135487199, 135497275, 135502901.
* beta-D-Glucose <=> beta-D-Glucose 6-phosphate. ATP + beta-D-Glucose <=> ADP + beta-D-Glucose 6-phosphate (R01600, EC 2.7.1.1). Catalysed by hexokinase: 135494974.
* beta-D-Glucose <=> beta-D-Glucose 6-phosphate. beta-D-Glucose + ADP <=> beta-D-Glucose 6-phosphate + AMP (R09086, EC 2.7.1.147). Catalysed by ADP-dependent glucokinase: 135484709, 135503362.
* alpha-D-Glucose <=> alpha-D-Glucose 6-phosphate. ATP + alpha-D-Glucose <=> ADP + alpha-D-Glucose 6-phosphate (R01786, EC 2.7.1.1). Catalysed by hexokinase: 135494974.
* alpha-D-Glucose <=> alpha-D-Glucose 6-phosphate. alpha-D-Glucose + ADP <=> alpha-D-Glucose 6-phosphate + AMP (R09085, EC 2.7.1.147). Catalysed by ADP-dependent glucokinase: 135484709, 135503362.
* D-Glucose 1-phosphate <=> alpha-D-Glucose 6-phosphate (R00959, EC 5.4.2.2). Catalysed by phosphoglucomutase: 135486112; phosphoglucomutase / phosphopentomutase: 135493257.
* Butanoyl-CoA <=> Crotonoyl-CoA. Butanoyl-CoA + FAD <=> FADH2 + Crotonoyl-CoA (R01175, EC 1.3.8.1). Catalysed by butyryl-CoA dehydrogenase: 135483850.
* myo-Inositol <=> 2,4,6/3,5-Pentahydroxycyclohexanone. myo-Inositol + NAD+ <=> 2,4,6/3,5-Pentahydroxycyclohexanone + NADH + H+ (R01183, EC 1.1.1.18). Catalysed by myo-inositol 2-dehydrogenase / D-chiro-inositol 1-dehydrogenase: 135489225, 135489689.
* Benzoyl phosphate <=> Benzoate. Benzoyl phosphate + H2O <=> Benzoate + Orthophosphate (R01421, EC 3.6.1.7). Catalysed by acylphosphatase: 135484719.
* Pyridoxamine <=> Pyridoxal. Pyridoxamine + H2O + Oxygen <=> Pyridoxal + Ammonia + Hydrogen peroxide (R01710, EC 1.4.3.5). Catalysed by pyridoxamine 5'-phosphate oxidase: 135500415.
* Pyridoxine <=> Pyridoxal. Pyridoxine + Oxygen <=> Pyridoxal + Hydrogen peroxide (R01711, EC 1.4.3.5). Catalysed by pyridoxamine 5'-phosphate oxidase: 135500415.
* L-Threonine <=> Glycine. L-Threonine <=> Glycine + Acetaldehyde (R00751, EC 4.1.2.48). Catalysed by threonine aldolase: 135493114.
* (S)-Lactate <=> Pyruvate. (S)-Lactate + NAD+ <=> Pyruvate + NADH + H+ (R00703, EC 1.1.1.27). Catalysed by L-lactate dehydrogenase: 135487553.
* epsilon-Caprolactone <=> 6-Hydroxyhexanoic acid. epsilon-Caprolactone + H2O <=> 6-Hydroxyhexanoic acid (R03751, EC 3.1.1.17). Catalysed by gluconolactonase: 135487199, 135497275, 135502901.
* 3-Hydroxy-3-(4-methylpent-3-en-1-yl)glutaryl-CoA <=> 7-Methyl-3-oxo-6-octenoyl-CoA. 3-Hydroxy-3-(4-methylpent-3-en-1-yl)glutaryl-CoA <=> 7-Methyl-3-oxo-6-octenoyl-CoA + Acetate (R08090, EC 4.1.3.4). Catalysed by hydroxymethylglutaryl-CoA lyase: 135503010.
* 3-Hydroxy-5-methylhex-4-enoyl-CoA <=> 5-Methyl-3-oxo-4-hexenoyl-CoA. 3-Hydroxy-5-methylhex-4-enoyl-CoA + NAD+ <=> 5-Methyl-3-oxo-4-hexenoyl-CoA + NADH + H+ (R08094, EC 1.1.1.35). Catalysed by 3-hydroxyacyl-CoA dehydrogenase: 135486652.
* O-Phospho-L-serine <=> 3-Phosphonooxypyruvate. O-Phospho-L-serine + 2-Oxoglutarate <=> 3-Phosphonooxypyruvate + L-Glutamate (R04173, EC 2.6.1.52). Catalysed by phosphoserine aminotransferase: 135498913.
* Chloroacetaldehyde <=> Chloroacetic acid. Chloroacetaldehyde + NAD+ + H2O <=> Chloroacetic acid + NADH + H+ (R05286, EC 1.2.1.3). Catalysed by aldehyde dehydrogenase (NAD+): 135482569, 135482854, 135487651, 135495338.
* trans-3-Chloro-2-propene-1-ol <=> trans-3-Chloroallyl aldehyde. trans-3-Chloro-2-propene-1-ol + NAD+ <=> trans-3-Chloroallyl aldehyde + NADH + H+ (R05233, EC 1.1.1.1). Catalysed by S-(hydroxymethyl)glutathione dehydrogenase / alcohol dehydrogenase: 135489544, 135489665, 135492584, 135492592, 135495450.
* trans-3-Chloroallyl aldehyde <=> trans-3-Chloroacrylic acid. trans-3-Chloroallyl aldehyde + H2O <=> trans-3-Chloroacrylic acid + 2 H+ (R05237, EC 1.2.1.3). Catalysed by aldehyde dehydrogenase (NAD+): 135482569, 135482854, 135487651, 135495338.
* cis-3-Chloro-2-propene-1-ol <=> cis-3-Chloroallyl aldehyde. cis-3-Chloro-2-propene-1-ol + NAD+ <=> cis-3-Chloroallyl aldehyde + NADH + H+ (R05234, EC 1.1.1.1). Catalysed by S-(hydroxymethyl)glutathione dehydrogenase / alcohol dehydrogenase: 135489544, 135489665, 135492584, 135492592, 135495450.
* cis-3-Chloroallyl aldehyde <=> cis-3-Chloroacrylic acid. cis-3-Chloroallyl aldehyde + H2O <=> cis-3-Chloroacrylic acid + 2 H+ (R05238, EC 1.2.1.3). Catalysed by aldehyde dehydrogenase (NAD+): 135482569, 135482854, 135487651, 135495338.
* Phenylacetaldehyde <=> Phenylacetic acid. Phenylacetaldehyde + NAD+ + H2O <=> Phenylacetic acid + NADH + H+ (R02536, EC 1.2.1.5). Catalysed by aldehyde dehydrogenase (NAD(P)+): 135492275.
* Phenylacetaldehyde <=> Phenylacetic acid. Phenylacetaldehyde + NADP+ + H2O <=> Phenylacetic acid + NADPH + H+ (R02537, EC 1.2.1.5). Catalysed by aldehyde dehydrogenase (NAD(P)+): 135492275.
* 1-Hydroxymethylnaphthalene <=> 1-Naphthaldehyde. 1-Hydroxymethylnaphthalene + NAD+ <=> 1-Naphthaldehyde + NADH + H+ (R06917, EC 1.1.1.1). Catalysed by S-(hydroxymethyl)glutathione dehydrogenase / alcohol dehydrogenase: 135489544, 135489665, 135492584, 135492592, 135495450.
* (2-Naphthyl)methanol <=> 2-Naphthaldehyde. (2-Naphthyl)methanol + NAD+ <=> 2-Naphthaldehyde + NADH + H+ (R06927, EC 1.1.1.1). Catalysed by S-(hydroxymethyl)glutathione dehydrogenase / alcohol dehydrogenase: 135489544, 135489665, 135492584, 135492592, 135495450.
* Citronellyl-CoA <=> Geranoyl-CoA. Citronellyl-CoA + Acceptor <=> Geranoyl-CoA + Reduced acceptor (R08089, EC 1.3.99.-). Catalysed by citronellyl-CoA dehydrogenase: 135497642.
* L-Fucose <=> L-Fucono-1,5-lactone. L-Fucose + NAD+ <=> L-Fucono-1,5-lactone + NADH + H+ (R08926, EC 1.1.1.122). Catalysed by D-threo-aldose 1-dehydrogenase: 135492124.
* L-Fuconate <=> 2-Dehydro-3-deoxy-L-fuconate. L-Fuconate <=> 2-Dehydro-3-deoxy-L-fuconate + H2O (R03688, EC 4.2.1.68). Catalysed by L-fuconate dehydratase: 135485908.
* 1D-chiro-Inositol <=> 1-Keto-D-chiro-inositol. 1D-chiro-Inositol + NAD+ <=> 1-Keto-D-chiro-inositol + NADH + H+ (R09951, EC 1.1.1.369). Catalysed by myo-inositol 2-dehydrogenase / D-chiro-inositol 1-dehydrogenase: 135489225, 135489689.
* Guanidine <=> Carboxyguanidine. ATP + Guanidine + HCO3- <=> ADP + Orthophosphate + Carboxyguanidine (R13626, EC 6.3.4.26). Catalysed by urea/guanidine carboxylase: 135491275.

Other genes on the map
* 135483495: alpha-methylacyl-CoA racemase-like [K01796; EC 5.1.99.4]
* 135489076: fucose mutarotase-like [K02431; EC 5.1.3.29]
* 135492294: pyruvate dehydrogenase protein X component, mitochondrial-like [K13997]

Modules complete in this genome
* Pentose phosphate pathway, oxidative phase, glucose-6P => ribulose-5P (M00006)
